UDP-N-acetyl-alpha-D-mannosaminouronate biosynthesis in an organism or community that the file does not name
Subsystem of BF (cumbof/muODE), a genome-scale metabolic model of an organism or community that the file does not name. It holds 4 reactions and 4 genes.

- H2O + UDP-N-acetylglucosamine -> UDP + N-Acetyl-D-mannosamine in the cytosol. UDP-N-acetyl-D-glucosamine 2-epimerase (EC 5.1.3.14), encoded by CR626927_1_709.
- UDP-N-acetylglucosamine <-> UDP-N-acetyl-D-mannosamine in the cytosol. UDP-N-acetyl-D-glucosamine 2-epimerase (EC 5.1.3.14), encoded by CR626927_1_4230 or CR626927_1_709.
- H2O + UDP-N-acetyl-D-mannosamine -> UDP + N-Acetyl-D-mannosamine in the cytosol. N-acetyl-D-mannosamine N-acetylmannosaminohydrolase (EC 5.1.3.14), encoded by CR626927_1_4230 or CR626927_1_709.
- H2O + 2 NAD + UDP-N-acetyl-D-mannosamine <-> 3 H+ + 2 NADH + UDP-N-acetyl-D-mannosaminouronate in the cytosol. UDP-N-acetyl-D-mannosamine:NAD+ 1-oxidoreductase (EC 1.1.1.336), encoded by CR626927_1_4231 or CR626927_1_708.

Genes: CR626927_1_709, CR626927_1_4230, CR626927_1_4231, CR626927_1_708